One subsystem of output_orthofinder_from_IAI1 (PaulineGHG/aucomana), a genome-scale metabolic model of an organism or community that the file does not name: 3 reactions and 2 genes.

1. cob(I)alamin adenolsyltransferase/cobinamide ATP-dependent adenolsyltransferase
   cob(I)alamin-[corrinoid adenosyltranferase] + ATP => adenosylcob(III)alamin-[corrinoid adenosyltranferase] + triphosphate  (cytosol)
   Genes: UTI89_C1538

2. cob(I)alamin adenolsyltransferase/cobinamide ATP-dependent adenolsyltransferase
   adenosylcob(III)alamin-[corrinoid adenosyltranferase] => adenosylcobalamin + a  (cytosol)
   Genes: UTI89_C1538

3. putative cobalamin adenosyltransferase in ethanolamine utilization
   cob(II)alamin + a => cob(II)alamin-[corrinoid adenosyltranferase]  (cytosol)
   Genes: (UTI89_C1538) or (UTI89_C2783)

Genes: UTI89_C1538, UTI89_C2783

Subsystem: adenosylcobalamin salvage from cobalamin